Metabolic pathways - Haemophilus influenzae 86-028NP (nontypeable) (part 4 of 5)
KEGG pathway hit01100
Organism: Haemophilus influenzae 86-028NP (nontypeable) (Prokaryotes > Bacteria > other Gammaproteobacteria > Haemophilus)
Projected from a reference pathway through KEGG orthologs, so not all of it need apply to this organism.

Further reactions
* D-Mannose 6-phosphate <=> D-Mannose 1-phosphate (R01818, EC 5.4.2.8). Catalysed by phosphomannomutase: pgmB (NTHI0899).
* Oxaloacetate <=> L-Aspartate. L-Aspartate + 2-Oxoglutarate <=> Oxaloacetate + L-Glutamate (R00355, EC 2.6.1.1). Catalysed by aspartate aminotransferase: aspC.
* Pyruvate <=> L-Alanine. L-Alanine + 2-Oxoglutarate <=> Pyruvate + L-Glutamate (R00258, EC 2.6.1.2). Catalysed by alanine-synthesizing transaminase: aspC3 (NTHI0395).
* Anthraniloyl-CoA <=> 2-Methylquinolin-4-ol. Anthraniloyl-CoA + 2 Malonyl-CoA <=> 2-Methylquinolin-4-ol + 3 CO2 + 3 CoA (R12049, EC 2.3.1.-). Catalysed by acyl carrier protein: acpP (NTHI0243).
* Indoleglycerol phosphate <=> Indole. Indoleglycerol phosphate <=> Indole + D-Glyceraldehyde 3-phosphate (R02340, EC 4.2.1.20). Catalysed by tryptophan synthase alpha chain: trpA; tryptophan synthase beta chain: trpB.
* 5,10-Methylenetetrahydrofolate <=> 5-Methyltetrahydrofolate. 5-Methyltetrahydrofolate + NAD+ <=> 5,10-Methylenetetrahydrofolate + NADH + H+ (R07168, EC 1.5.1.54). Catalysed by methylenetetrahydrofolate reductase (NADH): metF (NTHI1686).
* 2-Oxo-3-hydroxy-4-phosphobutanoate <=> O-Phospho-4-hydroxy-L-threonine. O-Phospho-4-hydroxy-L-threonine + 2-Oxoglutarate <=> 2-Oxo-3-hydroxy-4-phosphobutanoate + L-Glutamate (R05085, EC 2.6.1.52). Catalysed by phosphoserine aminotransferase: serC.
* Pyridoxine phosphate <=> Pyridoxal phosphate. Pyridoxine phosphate + Oxygen <=> Hydrogen peroxide + Pyridoxal phosphate (R00278, EC 1.4.3.5). Catalysed by pyridoxamine 5'-phosphate oxidase: pdxH (NTHI1032).
* Thiamin monophosphate <=> Thiamine. Thiamin monophosphate + H2O <=> Thiamine + Orthophosphate (R02135, EC 3.1.3.100). Catalysed by ribosome biogenesis GTPase / thiamine phosphate phosphatase: engC (NTHI2023).
* L-Threonine <=> 2-Oxobutanoate. L-Threonine <=> 2-Oxobutanoate + Ammonia (R00996, EC 4.3.1.19). Catalysed by threonine dehydratase: thd1 (NTHI0896).
* 7,8-Dihydroneopterin 3'-triphosphate <=> 6-Pyruvoyltetrahydropterin. 7,8-Dihydroneopterin 3'-triphosphate <=> 6-Pyruvoyltetrahydropterin + Triphosphate (R04286, EC 4.2.3.12). Catalysed by 6-pyruvoyltetrahydropterin/6-carboxytetrahydropterin synthase: NTHI1361.
* N-Acetyl-D-mannosamine <=> N-Acetyl-D-mannosamine 6-phosphate. ATP + N-Acetyl-D-mannosamine <=> ADP + N-Acetyl-D-mannosamine 6-phosphate (R02705, EC 2.7.1.60). Catalysed by N-acylmannosamine kinase: nanK (NTHI0230).
* N-Acetylneuraminate <=> CMP-N-acetylneuraminate. CTP + N-Acetylneuraminate <=> Diphosphate + CMP-N-acetylneuraminate (R01117, EC 2.7.7.43). Catalysed by N-acylneuraminate cytidylyltransferase: siaB (NTHI1891).
* Ammonia <=> L-Glutamine. ATP + L-Glutamate + Ammonia <=> ADP + Orthophosphate + L-Glutamine (R00253, EC 6.3.1.2). Catalysed by glutamine synthetase: glnA (NTHI1036).
* (2R)-3-Sulfolactate <=> 3-Sulfopyruvate. (2R)-3-Sulfolactate + NAD+ <=> 3-Sulfopyruvate + NADH + H+ (R07136, EC 1.1.1.37). Catalysed by malate dehydrogenase: mdh.
* L-Aspartate 4-semialdehyde <=> L-2,4-Diaminobutanoate. L-Glutamate + L-Aspartate 4-semialdehyde <=> 2-Oxoglutarate + L-2,4-Diaminobutanoate (R06977, EC 2.6.1.76). Catalysed by diaminobutyrate-2-oxoglutarate transaminase: dat (NTHI1122).
* D-Galacturonate <=> D-Tagaturonate (R01983, EC 5.3.1.12). Catalysed by glucuronate isomerase: uxuC.
* L-Serine <=> Pyruvate. L-Serine <=> Pyruvate + Ammonia (R00220, EC 4.3.1.17, 4.3.1.19). Catalysed by L-serine dehydratase: sdaA (NTHI0397); threonine dehydratase: thd1.
* 8-Amino-7-(carboxyamino)nonanoate <=> Dethiobiotin. 8-Amino-7-(carboxyamino)nonanoate + ATP <=> Dethiobiotin + ADP + Orthophosphate (R12934, EC 6.3.3.3). Catalysed by dethiobiotin synthetase: bioD-B, bioD-A.
* dTDP-glucose <=> dTDP-4-oxo-6-deoxy-D-glucose. dTDP-glucose <=> dTDP-4-oxo-6-deoxy-D-glucose + H2O (R06513, EC 4.2.1.46). Catalysed by dTDP-glucose 4,6-dehydratase: rmlB (NTHI1037).
* Decaprenol phosphate + UDP-N-acetyl-D-glucosamine <=> GlcNAc-pyrophosphoryldecaprenol. UDP-N-acetyl-D-glucosamine + Decaprenol phosphate <=> UMP + GlcNAc-pyrophosphoryldecaprenol (R12075, EC 2.7.8.35). Catalysed by UDP-GlcNAc:undecaprenyl-phosphate/decaprenyl-phosphate GlcNAc-1-phosphate transferase: wecA (NTHI2025).
* S-Adenosyl-L-methionine <=> S-Adenosyl-L-homocysteine. S-Adenosyl-L-methionine + DNA cytosine <=> S-Adenosyl-L-homocysteine + 5-Methylcytosine in DNA (R04858, EC 2.1.1.37). Catalysed by DNA (cytosine-5)-methyltransferase 1: NTHI1460, NTHI1487, haeIIM (NTHI1787).
* 1D-myo-Inositol 3-phosphate <=> myo-Inositol. 1D-myo-Inositol 3-phosphate + H2O <=> myo-Inositol + Orthophosphate (R01187, EC 3.1.3.25). Catalysed by myo-inositol-1(or 4)-monophosphatase: suhB (NTHI1108).
* gamma-L-Glutamylputrescine <=> gamma-Glutamyl-gamma-aminobutyraldehyde. gamma-L-Glutamylputrescine + H2O + Oxygen <=> gamma-Glutamyl-gamma-aminobutyraldehyde + Ammonia + Hydrogen peroxide (R07415, EC 1.4.3.-). Catalysed by gamma-glutamylputrescine oxidase: ordL (NTHI0627).
* (S)-Malate <=> Pyruvate + CO2. (S)-Malate + NADP+ <=> Pyruvate + CO2 + NADPH + H+ (R00216, EC 1.1.1.40). Catalysed by malate dehydrogenase (oxaloacetate-decarboxylating)(NADP+): mao2 (NTHI1920).
* Dihydrolipoylprotein <=> Lipoylprotein. Dihydrolipoylprotein + NAD+ <=> Lipoylprotein + NADH + H+ (R03815, EC 1.8.1.4). Catalysed by dihydrolipoyl dehydrogenase: lpdA.
* sn-Glycerol 3-phosphate <=> 1-Acyl-sn-glycerol 3-phosphate. sn-Glycerol 3-phosphate + Acyl-CoA <=> 1-Acyl-sn-glycerol 3-phosphate + CoA (R00851, EC 2.3.1.15). Catalysed by glycerol-3-phosphate O-acyltransferase: plsB (NTHI0904).
* 1-Acyl-sn-glycerol 3-phosphate <=> Phosphatidate. Phosphatidate + CoA <=> 1-Acyl-sn-glycerol 3-phosphate + Acyl-CoA (R02241, EC 2.3.1.51). Catalysed by 1-acyl-sn-glycerol-3-phosphate acyltransferase: plsC (NTHI0891).
* (S)-1-Pyrroline-5-carboxylate <=> L-Proline. L-Proline + NAD+ <=> (S)-1-Pyrroline-5-carboxylate + NADH + H+ (R01248, EC 1.5.1.2). Catalysed by pyrroline-5-carboxylate reductase: proC.
* L-Arogenate <=> L-Phenylalanine. L-Arogenate <=> L-Phenylalanine + H2O + CO2 (R00691, EC 4.2.1.51). Catalysed by chorismate mutase / prephenate dehydratase: pheA.
* N-Acetyl-D-glucosamine <=> N-Acetyl-D-glucosamine 6-phosphate. ATP + N-Acetyl-D-glucosamine <=> ADP + N-Acetyl-D-glucosamine 6-phosphate (R01201, EC 2.7.1.59). Catalysed by N-acetylglucosamine kinase: NTHI0273.
* Starch <=> D-Glucose 1-phosphate. Starch + Orthophosphate <=> Amylose + D-Glucose 1-phosphate (R02111, EC 2.4.1.1). Catalysed by glycogen phosphorylase: glgP (NTHI1803); 4-alpha-glucanotransferase: malQ (NTHI1810); glycogen debranching enzyme: glgX (NTHI1808).
* Hexadecanoic acid <=> Palmitoyl-CoA. ATP + Hexadecanoic acid + CoA <=> AMP + Palmitoyl-CoA + Diphosphate (R01280, EC 6.2.1.3). Catalysed by long-chain-fatty-acid---CoA ligase: NTHI0002, lcfA (NTHI0510).
* D-Ribose 5-phosphate <=> 5-Phospho-alpha-D-ribose 1-diphosphate. ATP + D-Ribose 5-phosphate <=> AMP + 5-Phospho-alpha-D-ribose 1-diphosphate (R01049, EC 2.7.6.1). Catalysed by ribose-phosphate pyrophosphokinase: prsA (NTHI1433).
* D-Ribose 5-phosphate + D-Glyceraldehyde 3-phosphate + L-Glutamine <=> Pyridoxal phosphate. D-Ribose 5-phosphate + D-Glyceraldehyde 3-phosphate + L-Glutamine <=> Pyridoxal phosphate + L-Glutamate + 3 H2O + Orthophosphate (R10089, EC 4.3.3.6). Catalysed by pyridoxal 5'-phosphate synthase pdxS subunit: NTHI1950; pyridoxal 5'-phosphate synthase pdxT subunit: NTHI1951.
* 2-Oxoadipate <=> Glutaryl-CoA. 2-Oxoadipate + CoA + NAD+ <=> Glutaryl-CoA + CO2 + NADH + H+ (R01933, EC 1.2.1.-). Catalysed by dihydrolipoyl dehydrogenase: lpdA; 2-oxoglutarate dehydrogenase E2 component (dihydrolipoamide succinyltransferase): sucB.
* Malonyl-[acyl-carrier protein] + Hexadecanoyl-[acp] <=> 3-Oxostearoyl-[acp]. Hexadecanoyl-[acp] + Malonyl-[acyl-carrier protein] <=> 3-Oxostearoyl-[acp] + Acyl-carrier protein + CO2 (R07762, EC 2.3.1.41). Catalysed by 3-oxoacyl-[acyl-carrier-protein] synthase I: fabB.
* 3-Oxostearoyl-[acp] <=> (3R)-3-Hydroxyoctadecanoyl-[acyl-carrier protein]. 3-Oxostearoyl-[acp] + NADPH + H+ <=> (3R)-3-Hydroxyoctadecanoyl-[acyl-carrier protein] + NADP+ (R07763, EC 1.1.1.100). Catalysed by 3-oxoacyl-[acyl-carrier protein] reductase: fabG.
* (3R)-3-Hydroxyoctadecanoyl-[acyl-carrier protein] <=> (2E)-Octadecenoyl-[acp]. (3R)-3-Hydroxyoctadecanoyl-[acyl-carrier protein] <=> (2E)-Octadecenoyl-[acp] + H2O (R07764, EC 2.3.1.-, 4.2.1.-). Catalysed by 3-hydroxyacyl-[acyl-carrier-protein] dehydratase: fabZ.
* (2E)-Octadecenoyl-[acp] <=> Octadecanoyl-[acyl-carrier protein]. (2E)-Octadecenoyl-[acp] + NADH + H+ <=> Octadecanoyl-[acyl-carrier protein] + NAD+ (R07765, EC 1.3.1.9). Catalysed by enoyl-[acyl-carrier protein] reductase I: fabI.
* CoA <=> Acyl-carrier protein. CoA + Apo-[acyl-carrier protein] <=> Adenosine 3',5'-bisphosphate + Acyl-carrier protein (R01625, EC 2.7.8.-). Catalysed by 4'-phosphopantetheinyl transferase: NTHI0240.
* Pantetheine 4'-phosphate <=> Dephospho-CoA. Dephospho-CoA + H2O <=> Pantetheine 4'-phosphate + AMP (R03036, EC 3.6.1.9). Catalysed by nucleoside triphosphate diphosphatase: mazG (NTHI0591).
* Butanoyl-CoA <=> Acetoacetyl-CoA. Butanoyl-CoA + Acetoacetate <=> Butanoic acid + Acetoacetyl-CoA (R01365, EC 2.8.3.9). Catalysed by acetate CoA/acetoacetate CoA-transferase alpha subunit: atoD (NTHI0935); acetate CoA/acetoacetate CoA-transferase beta subunit: atoA (NTHI0934).
* Acetoacetyl-CoA <=> Acetoacetate. Acetoacetyl-CoA + Acetate <=> Acetoacetate + Acetyl-CoA (R01359, EC 2.8.3.8). Catalysed by acetate CoA/acetoacetate CoA-transferase alpha subunit: atoD; acetate CoA/acetoacetate CoA-transferase beta subunit: atoA.
* Propanoyl-CoA <=> Propanoyl phosphate. Propanoyl-CoA + Orthophosphate <=> Propanoyl phosphate + CoA (R00921, EC 2.3.1.8). Catalysed by phosphate acetyltransferase: pta.
* Fumarate <=> L-Aspartate. L-Aspartate <=> Fumarate + Ammonia (R00490, EC 4.3.1.1). Catalysed by aspartate ammonia-lyase: aspA (NTHI0660).
* L-Glutamate <=> D-Glutamate (R00260, EC 5.1.1.3). Catalysed by glutamate racemase: murI (NTHI2050).
* (4R)-4-Hydroxy-2-oxoglutarate <=> L-erythro-4-Hydroxyglutamate. L-erythro-4-Hydroxyglutamate + 2-Oxoglutarate <=> (4R)-4-Hydroxy-2-oxoglutarate + L-Glutamate (R05052, EC 2.6.1.1). Catalysed by aspartate aminotransferase: aspC.
* Pyridoxine <=> Pyridoxine phosphate. Pyridoxine + Orthophosphate <=> Pyridoxine phosphate + H2O (R01911, EC 3.1.3.74). Catalysed by sugar-phosphatase / pyridoxal phosphatase: NTHI0732.
* Ammonia <=> Carbamoyl phosphate. ATP + Ammonia + HCO3- <=> ADP + Carbamoyl phosphate + H2O (R00150, EC 2.7.2.2). Catalysed by carbamate kinase: arcC (NTHI0734).
* Pyruvate <=> (S)-Lactate. (S)-Lactate + 2 Ferricytochrome c <=> Pyruvate + 2 Ferrocytochrome c + 2 H+ (R00196, EC 1.1.2.3). Catalysed by L-lactate dehydrogenase (cytochrome): lldD (NTHI2049).
* Pyruvate <=> Acetyl-CoA. Pyruvate + CoA + NAD+ <=> Acetyl-CoA + CO2 + NADH + H+ (R00209, EC 1.2.1.104). Catalysed by pyruvate dehydrogenase E1 component: aceE (NTHI1933); dihydrolipoyl dehydrogenase: lpdA; pyruvate dehydrogenase E2 component (dihydrolipoyllysine-residue acetyltransferase): aceF (NTHI1934).
* Pyruvate <=> Acetyl-CoA. Acetyl-CoA + Formate <=> CoA + Pyruvate (R00212, EC 2.3.1.54). Catalysed by formate C-acetyltransferase: pflB (NTHI0269).
* Pyruvate <=> (R)-Lactate. (R)-Lactate + NAD+ <=> Pyruvate + NADH + H+ (R00704, EC 1.1.1.28). Catalysed by D-lactate dehydrogenase (quinone): dld (NTHI1952); D-lactate dehydrogenase: ddh (NTHI0099).
* Pyruvate <=> L-Cysteine. L-Cysteine + H2O <=> Hydrogen sulfide + Pyruvate + Ammonia (R00782, EC 4.4.1.13). Catalysed by cysteine-S-conjugate beta-lyase: metC; cysteine-S-conjugate beta-lyase: aspC2.
* L-Cystine <=> Thiocysteine. L-Cystine + H2O <=> Pyruvate + Ammonia + Thiocysteine (R02408, EC 4.4.1.13). Catalysed by cysteine-S-conjugate beta-lyase: metC; cysteine-S-conjugate beta-lyase: aspC2.
* L-Cysteate <=> 3-Sulfopyruvate. L-Cysteate + 2-Oxoglutarate <=> 3-Sulfopyruvate + L-Glutamate (R02433, EC 2.6.1.1). Catalysed by aspartate aminotransferase: aspC.
* D-Alanine <=> D-Alanyl-D-alanine. ATP + 2 D-Alanine <=> ADP + Orthophosphate + D-Alanyl-D-alanine (R01150, EC 6.3.2.4). Catalysed by D-alanine-D-alanine ligase: ddlB (NTHI1308).
* 3-Sulfinylpyruvate <=> 3-Sulfino-L-alanine. 3-Sulfino-L-alanine + 2-Oxoglutarate <=> 3-Sulfinylpyruvate + L-Glutamate (R02619, EC 2.6.1.1). Catalysed by aspartate aminotransferase: aspC.
* L-Cysteine + [Enzyme]-cysteine <=> [Enzyme]-S-sulfanylcysteine. [Enzyme]-cysteine + L-Cysteine <=> [Enzyme]-S-sulfanylcysteine + L-Alanine (R07460, EC 2.8.1.7). Catalysed by cysteine desulfurase: nifS2 (NTHI0498).
* Pyruvate <=> (R)-Lactate. (R)-Lactate + Quinone <=> Pyruvate + Hydroquinone (R11591, EC 1.1.5.12). Catalysed by D-lactate dehydrogenase (quinone): dld.
* Mercaptopyruvate <=> L-Cysteine. L-Cysteine + 2-Oxoglutarate <=> Mercaptopyruvate + Glutamate (R00896, EC 2.6.1.1). Catalysed by aspartate aminotransferase: aspC.
* Phosphoenolpyruvate <=> Pyruvate. Nucleoside triphosphate + Pyruvate <=> NDP + Phosphoenolpyruvate (R02320, EC 2.7.1.40). Catalysed by pyruvate kinase: pykA.
* Glyoxylate <=> Glycolate. Glycolate + NAD+ <=> Glyoxylate + NADH + H+ (R00717, EC 1.1.1.29). Catalysed by glycerate dehydrogenase: NTHI1577.
* 2-Oxoglutarate <=> Succinyl-CoA. 2-Oxoglutarate + CoA + NAD+ <=> Succinyl-CoA + CO2 + NADH + H+ (R08549, EC 1.2.1.105). Catalysed by 2-oxoglutarate dehydrogenase E1 component: sucA; dihydrolipoyl dehydrogenase: lpdA; 2-oxoglutarate dehydrogenase E2 component (dihydrolipoamide succinyltransferase): sucB.
* Itaconate <=> Itaconyl-CoA. ATP + Itaconate + CoA <=> ADP + Orthophosphate + Itaconyl-CoA (R02404, EC 6.2.1.5). Catalysed by succinyl-CoA synthetase alpha subunit: sucD; succinyl-CoA synthetase beta subunit: sucC.
* Glycerone phosphate <=> Methylglyoxal. Glycerone phosphate <=> Methylglyoxal + Orthophosphate (R01016, EC 4.2.3.3). Catalysed by methylglyoxal synthase: mgsA (NTHI1931).
* GTP <=> GMP. GTP + H2O <=> GMP + Diphosphate (R00426, EC 3.6.1.9). Catalysed by nucleoside triphosphate diphosphatase: mazG.
* GTP <=> Guanosine 3'-diphosphate 5'-triphosphate. ATP + GTP <=> AMP + Guanosine 3'-diphosphate 5'-triphosphate (R00429, EC 2.7.6.5). Catalysed by GTP pyrophosphokinase: relA (NTHI0452); GTP diphosphokinase / guanosine-3',5'-bis(diphosphate) 3'-diphosphatase: spoT (NTHI2052).
* Guanosine 3',5'-bis(diphosphate) <=> GDP. Guanosine 3',5'-bis(diphosphate) + H2O <=> GDP + Diphosphate (R00336, EC 3.1.7.2). Catalysed by GTP diphosphokinase / guanosine-3',5'-bis(diphosphate) 3'-diphosphatase: spoT.
* GDP <=> GTP. GTP + Pyruvate <=> GDP + Phosphoenolpyruvate (R00430, EC 2.7.1.40). Catalysed by pyruvate kinase: pykA.
* GTP <=> 3',5'-Cyclic GMP. GTP <=> 3',5'-Cyclic GMP + Diphosphate (R00434, EC 4.6.1.1). Catalysed by adenylate cyclase, class 1: cya (NTHI0859).
* Guanine <=> GMP. GMP + Diphosphate <=> Guanine + 5-Phospho-alpha-D-ribose 1-diphosphate (R01229, EC 2.4.2.22, 2.4.2.8). Catalysed by hypoxanthine phosphoribosyltransferase: hpt (NTHI1321); xanthine phosphoribosyltransferase: gpt (NTHI0796), gpt2 (NTHI0814).
* Xanthine <=> Xanthosine 5'-phosphate. Xanthosine 5'-phosphate + Diphosphate <=> Xanthine + 5-Phospho-alpha-D-ribose 1-diphosphate (R02142, EC 2.4.2.22, 2.4.2.8). Catalysed by hypoxanthine phosphoribosyltransferase: hpt; xanthine phosphoribosyltransferase: gpt, gpt2.
* Xanthosine 5'-phosphate <=> Xanthosine. Xanthosine 5'-phosphate + H2O <=> Xanthosine + Orthophosphate (R02719, EC 3.1.3.5). Catalysed by 5'/3'-nucleotidase: surE; 5'-nucleotidase / UDP-sugar diphosphatase: nadN.
* Xanthosine <=> Xanthine. Xanthosine + Orthophosphate <=> Xanthine + alpha-D-Ribose 1-phosphate (R02297, EC 2.4.2.1). Catalysed by purine-nucleoside phosphorylase: deoD.
* dGTP <=> dGMP. dGTP + H2O <=> dGMP + Diphosphate (R01855, EC 3.6.1.-). Catalysed by XTP/dITP diphosphohydrolase: orfM (NTHI0366).
* dGTP <=> Deoxyguanosine. dGTP + H2O <=> Deoxyguanosine + Triphosphate (R01856, EC 3.1.5.1). Catalysed by dGTPase: NTHI1825.
* Deoxyguanosine <=> dGMP. dGMP + H2O <=> Deoxyguanosine + Orthophosphate (R01968, EC 3.1.3.5). Catalysed by 5'/3'-nucleotidase: surE; 5'-nucleotidase / UDP-sugar diphosphatase: nadN.
* Deoxyguanosine <=> Guanine. Deoxyguanosine + Orthophosphate <=> Guanine + 2-Deoxy-D-ribose 1-phosphate (R01969, EC 2.4.2.1). Catalysed by purine-nucleoside phosphorylase: deoD.
* GTP <=> dGTP. GTP + Formate <=> dGTP + CO2 + H2O (R11633, EC 1.1.98.6). Catalysed by ribonucleoside-triphosphate reductase (formate): nrdD (NTHI0088).
* Dihydrofolate <=> Folate. Dihydrofolate + NAD+ <=> Folate + NADH + H+ (R02235, EC 1.5.1.3). Catalysed by dihydrofolate reductase: folA.
* Folate <=> Tetrahydrofolate. Tetrahydrofolate + 2 NAD+ <=> Folate + 2 NADH + 2 H+ (R00937, EC 1.5.1.3). Catalysed by dihydrofolate reductase: folA.
* Tetrahydrofolate <=> 10-Formyltetrahydrofolate. 10-Formyltetrahydrofolate + H2O <=> Formate + Tetrahydrofolate (R00944, EC 3.5.1.10). Catalysed by formyltetrahydrofolate deformylase: purU (NTHI1463).
* Folinic acid <=> 5,10-Methenyltetrahydrofolate. ATP + Folinic acid + H+ <=> ADP + Orthophosphate + 5,10-Methenyltetrahydrofolate (R02301, EC 6.3.3.2). Catalysed by 5-formyltetrahydrofolate cyclo-ligase: NTHI1027.
* Tetrahydrofolate <=> 10-Formyltetrahydrofolate. L-Methionyl-tRNA + 10-Formyltetrahydrofolate <=> Tetrahydrofolate + N-Formylmethionyl-tRNA (R03940, EC 2.1.2.9). Catalysed by methionyl-tRNA formyltransferase: fmt (NTHI0724).
* Tetrahydrofolate <=> 5,10-Methenyltetrahydrofolate. 5'-Phosphoribosylglycinamide + 5,10-Methenyltetrahydrofolate + H2O <=> 5'-Phosphoribosyl-N-formylglycinamide + Tetrahydrofolate (R04326, EC 2.1.2.2). Catalysed by phosphoribosylglycinamide formyltransferase 1: purN.
* Folate <=> Tetrahydrofolate. Tetrahydrofolate + 2 NADP+ <=> Folate + 2 NADPH + 2 H+ (R00940, EC 1.5.1.3). Catalysed by dihydrofolate reductase: folA.
* Dihydrofolate <=> Folate. Dihydrofolate + NADP+ <=> Folate + NADPH + H+ (R02236, EC 1.5.1.3). Catalysed by dihydrofolate reductase: folA.
* Thiosulfate <=> Sulfite. Thiosulfate + Cyanide ion <=> Sulfite + Thiocyanate (R01931, EC 2.8.1.1). Catalysed by thiosulfate sulfurtransferase: glpE (NTHI0801).
* P1,P4-Bis(5'-adenosyl)tetraphosphate <=> ADP. P1,P4-Bis(5'-adenosyl)tetraphosphate + H2O <=> 2 ADP (R00125, EC 3.6.1.41). Catalysed by bis(5'-nucleosyl)-tetraphosphatase (symmetrical): apaH (NTHI0679).
* Adenosine <=> Adenine. Adenosine + Orthophosphate <=> Adenine + alpha-D-Ribose 1-phosphate (R01561, EC 2.4.2.1). Catalysed by purine-nucleoside phosphorylase: deoD; purine-nucleoside/S-methyl-5'-thioadenosine phosphorylase / adenosine deaminase: NTHI0263.
* AMP <=> Adenine. AMP + Diphosphate <=> Adenine + 5-Phospho-alpha-D-ribose 1-diphosphate (R00190, EC 2.4.2.7). Catalysed by adenine phosphoribosyltransferase: apt (NTHI1938).
* ATP <=> AMP. ATP + H2O <=> AMP + Diphosphate (R00087, EC 3.6.1.9). Catalysed by nucleoside triphosphate diphosphatase: mazG.
* ATP <=> 3',5'-Cyclic AMP. ATP <=> 3',5'-Cyclic AMP + Diphosphate (R00089, EC 4.6.1.1). Catalysed by adenylate cyclase, class 1: cya.
* 3',5'-Cyclic AMP <=> AMP. 3',5'-Cyclic AMP + H2O <=> AMP (R00191, EC 3.1.4.53). Catalysed by 3',5'-cyclic-AMP phosphodiesterase: icc (NTHI0520).
* dATP <=> dADP. dATP + Pyruvate <=> dADP + Phosphoenolpyruvate (R01138, EC 2.7.1.40). Catalysed by pyruvate kinase: pykA.
* dADP <=> dAMP. ATP + dAMP <=> ADP + dADP (R01547, EC 2.7.4.3). Catalysed by adenylate kinase: adk.
* dAMP <=> Deoxyadenosine. dAMP + H2O <=> Deoxyadenosine + Orthophosphate (R02088, EC 3.1.3.5). Catalysed by 5'/3'-nucleotidase: surE; 5'-nucleotidase / UDP-sugar diphosphatase: nadN.
* Deoxyadenosine <=> Adenine. Deoxyadenosine + Orthophosphate <=> Adenine + 2-Deoxy-D-ribose 1-phosphate (R02557, EC 2.4.2.1). Catalysed by purine-nucleoside phosphorylase: deoD.
* ATP <=> dATP. ATP + Formate <=> dATP + CO2 + H2O (R11634, EC 1.1.98.6). Catalysed by ribonucleoside-triphosphate reductase (formate): nrdD.
* Dimethyl sulfide <=> Dimethyl sulfoxide. Dimethyl sulfide + Menaquinone + H2O <=> Dimethyl sulfoxide + Menaquinol (R09501, EC 1.8.5.3). Catalysed by anaerobic dimethyl sulfoxide reductase subunit A: dmsA (NTHI1207); anaerobic dimethyl sulfoxide reductase subunit B: dmsB (NTHI1206); anaerobic dimethyl sulfoxide reductase subunit C: dmsC (NTHI1205).
* 1-(5'-Phosphoribosyl)-5-amino-4-imidazolecarboxamide <=> 5-Amino-4-imidazolecarboxyamide. 1-(5'-Phosphoribosyl)-5-amino-4-imidazolecarboxamide + Diphosphate <=> 5-Amino-4-imidazolecarboxyamide + 5-Phospho-alpha-D-ribose 1-diphosphate (R04378, EC 2.4.2.7). Catalysed by adenine phosphoribosyltransferase: apt.
* Hypoxanthine <=> Deoxyinosine. Deoxyinosine + Orthophosphate <=> Hypoxanthine + 2-Deoxy-D-ribose 1-phosphate (R02748, EC 2.4.2.1). Catalysed by purine-nucleoside phosphorylase: deoD.
* IMP <=> Hypoxanthine. IMP + Diphosphate <=> Hypoxanthine + 5-Phospho-alpha-D-ribose 1-diphosphate (R01132, EC 2.4.2.8). Catalysed by hypoxanthine phosphoribosyltransferase: hpt.
* Dimethylallyl diphosphate <=> tRNA containing 6-isopentenyladenosine. Dimethylallyl diphosphate + tRNA adenine <=> Diphosphate + tRNA containing 6-isopentenyladenosine (R01122, EC 2.5.1.75). Catalysed by tRNA dimethylallyltransferase: miaA (NTHI0081).
* 3-Methyl-2-oxobutanoic acid <=> L-Valine. L-Valine + Pyruvate <=> 3-Methyl-2-oxobutanoic acid + L-Alanine (R01215, EC 2.6.1.66). Catalysed by alanine-synthesizing transaminase: aspC3.
* 2-Oxobutanoate <=> Propanoyl-CoA. 2-Oxobutanoate + CoA <=> Propanoyl-CoA + Formate (R06987, EC 2.3.1.54). Catalysed by formate C-acetyltransferase: pflB.
* alpha-D-Glucose <=> D-Fructose (R00878, EC 5.3.1.5). Catalysed by xylose isomerase: xylA (NTHI1276).
* D-Fructose 1-phosphate <=> Glycerone phosphate. D-Fructose 1-phosphate <=> Glycerone phosphate + D-Glyceraldehyde (R02568, EC 4.1.2.13). Catalysed by fructose-bisphosphate aldolase, class II: fba.
* D-Fructose 1-phosphate <=> D-Fructose 1,6-bisphosphate. ATP + D-Fructose 1-phosphate <=> ADP + D-Fructose 1,6-bisphosphate (R13203, EC 2.7.1.56). Catalysed by 1-phosphofructokinase: fruK (NTHI0574).
* D-Fructose <=> D-Fructose 1-phosphate. Protein N(pi)-phospho-L-histidine + D-Fructose <=> Protein histidine + D-Fructose 1-phosphate (R03232, EC 2.7.1.202). Catalysed by fructose PTS system EIIBC or EIIC component: fruA (NTHI0573).
* alpha-D-Glucose <=> beta-D-Glucose (R01602, EC 5.1.3.3). Catalysed by aldose 1-epimerase: galM.
* alpha-D-Glucose 6-phosphate <=> alpha-D-Glucose. Protein N(pi)-phospho-L-histidine + D-Glucose <=> Protein histidine + alpha-D-Glucose 6-phosphate (R02738, EC 2.7.1.199). Catalysed by sugar PTS system EIIA component: crr (NTHI2020).
* CTP <=> CMP. CTP + H2O <=> CMP + Diphosphate (R00515, EC 3.6.1.9). Catalysed by nucleoside triphosphate diphosphatase: mazG.
* CMP <=> Cytidine. CMP + H2O <=> Cytidine + Orthophosphate (R00511, EC 3.1.3.5). Catalysed by 5'/3'-nucleotidase: surE; 5'-nucleotidase / UDP-sugar diphosphatase: nadN.
* Cytidine <=> Uridine. Cytidine + H2O <=> Uridine + Ammonia (R01878, EC 3.5.4.5). Catalysed by cytidine deaminase: cdd (NTHI1816).
* CMP <=> Cytidine. ATP + Cytidine <=> ADP + CMP (R00513, EC 2.7.1.48). Catalysed by uridine kinase: udk (NTHI0218).
* CMP <=> Cytidine. UTP + Cytidine <=> UDP + CMP (R00516). Catalysed by uridine kinase: udk.
* CMP <=> Cytidine. GTP + Cytidine <=> GDP + CMP (R00517, EC 2.7.1.48). Catalysed by uridine kinase: udk.
* CMP <=> Cytidine. dATP + Cytidine <=> dADP + CMP (R01548). Catalysed by uridine kinase: udk.
* CMP <=> Cytidine. dGTP + Cytidine <=> dGDP + CMP (R02091). Catalysed by uridine kinase: udk.
* CMP <=> Cytidine. dCTP + Cytidine <=> dCDP + CMP (R02371). Catalysed by uridine kinase: udk.
* CMP <=> Cytidine. dUTP + Cytidine <=> dUDP + CMP (R02372). Catalysed by uridine kinase: udk.
* CDP <=> CMP. ATP + CMP <=> ADP + CDP (R00512, EC 2.7.4.25). Catalysed by CMP/dCMP kinase: cmk (NTHI1949).
* dCTP <=> dUTP. dCTP + H2O <=> dUTP + Ammonia (R02325, EC 3.5.4.13). Catalysed by dCTP deaminase: dcd (NTHI0219).
* dUDP <=> dUMP. ATP + dUMP <=> ADP + dUDP (R02098, EC 2.7.4.9). Catalysed by dTMP kinase: tmk.
* dUTP <=> UTP. UTP + Formate <=> dUTP + CO2 + H2O (R11635, EC 1.1.98.6). Catalysed by ribonucleoside-triphosphate reductase (formate): nrdD.
* CTP <=> dCTP. CTP + Formate <=> dCTP + CO2 + H2O (R11636, EC 1.1.98.6). Catalysed by ribonucleoside-triphosphate reductase (formate): nrdD.
* L-Serine <=> Dehydroalanine. L-Serine <=> Dehydroalanine + H2O (R00590, EC 4.3.1.17). Catalysed by L-serine dehydratase: sdaA.
* L-Serine <=> 5,10-Methylenetetrahydromethanopterin. L-Serine + 5,6,7,8-Tetrahydromethanopterin <=> 5,10-Methylenetetrahydromethanopterin + Glycine + H2O (R09099, EC 2.1.2.1). Catalysed by glycine hydroxymethyltransferase: glyA.
* Chitobiose <=> N-Acetyl-D-glucosamine. Chitobiose + H2O <=> 2 N-Acetyl-D-glucosamine (R00022, EC 3.2.1.52). Catalysed by beta-N-acetylhexosaminidase: nagZ (NTHI1132).
* Hydroxyproline <=> L-1-Pyrroline-3-hydroxy-5-carboxylate. Hydroxyproline + NAD+ <=> L-1-Pyrroline-3-hydroxy-5-carboxylate + NADH + H+ (R03291, EC 1.5.1.2). Catalysed by pyrroline-5-carboxylate reductase: proC.
* Hydroxyproline <=> L-1-Pyrroline-3-hydroxy-5-carboxylate. Hydroxyproline + NADP+ <=> L-1-Pyrroline-3-hydroxy-5-carboxylate + NADPH + H+ (R03293, EC 1.5.1.2). Catalysed by pyrroline-5-carboxylate reductase: proC.
* UMP <=> UTP. UTP + H2O <=> UMP + Diphosphate (R00662, EC 3.6.1.9). Catalysed by nucleoside triphosphate diphosphatase: mazG.
* UMP <=> Uridine. UMP + H2O <=> Uridine + Orthophosphate (R00963, EC 3.1.3.5). Catalysed by 5'/3'-nucleotidase: surE; 5'-nucleotidase / UDP-sugar diphosphatase: nadN.
* UMP <=> Uracil. UMP + Diphosphate <=> Uracil + 5-Phospho-alpha-D-ribose 1-diphosphate (R00966, EC 2.4.2.9). Catalysed by uracil phosphoribosyltransferase: upp (NTHI1940); pyrimidine operon attenuation protein / uracil phosphoribosyltransferase: pyrR (NTHI0589).
* UMP <=> Uridine. UTP + Uridine <=> UDP + UMP (R00967). Catalysed by uridine kinase: udk.
* UMP <=> Uridine. GTP + Uridine <=> GDP + UMP (R00968, EC 2.7.1.48). Catalysed by uridine kinase: udk.
* UMP <=> Uridine. ITP + Uridine <=> IDP + UMP (R00970). Catalysed by uridine kinase: udk.
* UMP <=> Uridine. dGTP + Uridine <=> dGDP + UMP (R01880). Catalysed by uridine kinase: udk.
* UMP <=> Uridine. dTTP + Uridine <=> dTDP + UMP (R02097). Catalysed by uridine kinase: udk.
* UMP <=> Uridine. dCTP + Uridine <=> dCDP + UMP (R02327). Catalysed by uridine kinase: udk.
* UMP <=> Uridine. dUTP + Uridine <=> dUDP + UMP (R02332). Catalysed by uridine kinase: udk.
* Riboflavin <=> FMN. FMN + H2O <=> Riboflavin + Orthophosphate (R00548, EC 3.1.3.2). Catalysed by acid phosphatase (class B): aphA (NTHI0623).
* Thiamin diphosphate <=> Thiamin monophosphate. Thiamin diphosphate + H2O <=> Thiamin monophosphate + Orthophosphate (R00615, EC 3.6.1.-). Catalysed by ribosome biogenesis GTPase / thiamine phosphate phosphatase: engC.
* Thiamin diphosphate <=> Thiamin triphosphate. Thiamin diphosphate + ADP <=> Thiamin triphosphate + AMP (R11319, EC 2.7.4.3). Catalysed by adenylate kinase: adk.
* Inositol 1-phosphate <=> myo-Inositol. Inositol 1-phosphate + H2O <=> myo-Inositol + Orthophosphate (R01185, EC 3.1.3.25). Catalysed by myo-inositol-1(or 4)-monophosphatase: suhB.
* Menaquinone <=> Menaquinol. Menaquinone + H+ + NADH <=> Menaquinol + NAD+ (R02964, EC 1.6.5.2). Catalysed by NAD(P)H dehydrogenase (quinone): NTHI1590.
* Links Ubiquinol and Ubiquinone. 2 Ubiquinol + Oxygen + 4 H+ <=> 2 Ubiquinone + 2 H2O + 4 H+ (R11325, EC 7.1.1.7). Catalysed by cytochrome bd ubiquinol oxidase subunit I: cyoA (NTHI1236); cytochrome bd ubiquinol oxidase subunit II: cyoB (NTHI1235).
* meso-2,6-Diaminoheptanedioate <=> UDP-N-acetylmuramoyl-L-alanyl-gamma-D-glutamyl-meso-2,6-diaminopimelate. ATP + UDP-N-acetylmuramoyl-L-alanyl-D-glutamate + meso-2,6-Diaminoheptanedioate <=> ADP + Orthophosphate + UDP-N-acetylmuramoyl-L-alanyl-gamma-D-glutamyl-meso-2,6-diaminopimelate (R02788, EC 6.3.2.13). Catalysed by UDP-N-acetylmuramoyl-L-alanyl-D-glutamate--2,6-diaminopimelate ligase: murE (NTHI1300).
* UDP-N-acetylmuramoyl-L-alanyl-gamma-D-glutamyl-meso-2,6-diaminopimelate <=> UDP-N-acetylmuramoyl-L-alanyl-D-glutamyl-6-carboxy-L-lysyl-D-alanyl-D-alanine. ATP + UDP-N-acetylmuramoyl-L-alanyl-gamma-D-glutamyl-meso-2,6-diaminopimelate + D-Alanyl-D-alanine <=> ADP + Orthophosphate + UDP-N-acetylmuramoyl-L-alanyl-D-glutamyl-6-carboxy-L-lysyl-D-alanyl-D-alanine (R04617, EC 6.3.2.10). Catalysed by UDP-N-acetylmuramoyl-tripeptide--D-alanyl-D-alanine ligase: murF (NTHI1301).
* UDP-N-acetylmuramoyl-L-alanyl-D-glutamyl-6-carboxy-L-lysyl-D-alanyl-D-alanine <=> Undecaprenyl-diphospho-N-acetylmuramoyl-L-alanyl-D-glutamyl-meso-2,6-diaminopimeloyl-D-alanyl-D-alanine. UDP-N-acetylmuramoyl-L-alanyl-D-glutamyl-6-carboxy-L-lysyl-D-alanyl-D-alanine + di-trans,poly-cis-Undecaprenyl phosphate <=> UMP + Undecaprenyl-diphospho-N-acetylmuramoyl-L-alanyl-D-glutamyl-meso-2,6-diaminopimeloyl-D-alanyl-D-alanine (R05630, EC 2.7.8.13). Catalysed by phospho-N-acetylmuramoyl-pentapeptide-transferase: mraY (NTHI1302).
